A KEGG organism pathway
Organism: Pectobacterium aroidearum (Prokaryotes > Bacteria > Enterobacteria > Pectobacterium)
The steps and any description are KEGG's general ones. This genome's genes are matched to them by orthology.

## Reaction sequence 1
Step 1: Nitrate => Nitrite. Nitrite + Acceptor + H2O <=> Nitrate + Reduced acceptor (R00798, EC 1.7.99.-). Catalysed by nitrate reductase / nitrite oxidoreductase, alpha subunit: I2D83_12125; nitrate reductase / nitrite oxidoreductase, beta subunit: narH (I2D83_12120); assimilatory nitrate reductase catalytic subunit: I2D83_07760; nitrate reductase gamma subunit: narI (I2D83_12110); nitrate reductase (cytochrome): napA (I2D83_12905); nitrate reductase (cytochrome), electron transfer subunit: napB (I2D83_12920). Alternatively: Nitrate + Hydroquinone <=> Nitrite + Quinone + H2O (R09497, EC 1.7.5.1). Catalysed by nitrate reductase / nitrite oxidoreductase, alpha subunit: I2D83_12125; nitrate reductase / nitrite oxidoreductase, beta subunit: narH; nitrate reductase gamma subunit: narI. Alternatively: 2 Ferrocytochrome + Nitrate <=> 2 Ferricytochrome + Nitrite + H2O (R03071, EC 1.9.6.1). Catalysed by nitrate reductase (cytochrome): napA.
Step 2: Nitrite => Ammonia. Ammonia + 3 NAD+ + 2 H2O <=> Nitrite + 3 NADH + 3 H+ (R00787, EC 1.7.1.15, 1.7.1.4). Catalysed by nitrite reductase [NAD(P)H]: nirD (I2D83_07755); nitrite reductase (NADH) large subunit: I2D83_02020; nitrite reductase (NADH) small subunit: nirD (I2D83_02015). Alternatively: Ammonia + 2 H2O + 6 Ferricytochrome c <=> Nitrite + 6 Ferrocytochrome c + 6 H+ (R05712, EC 1.7.2.2). Catalysed by nitrite reductase (cytochrome c-552): nrfA (I2D83_13005).

This pathway is Nitrogen cycle - Pectobacterium aroidearum.
KEGG pathway pari01310
Class: Pathway map

## Modules complete in this genome
- Assimilatory nitrate reduction, nitrate => ammonia (M00531)
- Dissimilatory nitrate reduction, nitrate => ammonia (M00530)
